Arnold2014_WT_Cntl_Loopless_100140 (HAHerrmann/FluxSamplingCol0Fum2): maintenance
Organism: Arabidopsis thaliana
3 reactions.

1. Maintenance (NGAM_c)
   ATP + H2O, water → ADP + Orthophosphate + H+, proton  (cytosol) Closed in the default model.

2. Maintenance (NGAM_h)
   H2O, water + ATP → H+, proton + ADP + Orthophosphate  (chloroplast)

3. Maintenance (NGAM_m)
   ATP + H2O, water → H+, proton + ADP + Orthophosphate  (mitochondrion)